512314.0 (lanl/friendlyNets): Pentose and glucuronate interconversions
Organism: uncultured Roseburia sp.
8 reactions and 9 genes.
The model file names no subsystems; reactions are grouped by the subsystem or pathway that their identifiers have in BiGG, VMH, KEGG or MetaCyc, so a group may be only a fragment of its pathway.

reaction | equation | compartment | EC | gene rule | PMID
UDP-glucose:NAD+ 6-oxidoreductase | 2 NAD + UDP-glucose + H2O <=> 2 NADH + UDPglucuronate + 3 H+ | cytosol | 1.1.1.22 | SCI84377.1 | -
ATP:D-ribulose 5-phosphotransferase | D-Ribulose + ATP => ADP + H+ + D-Ribulose5-phosphate | cytosol | 2.7.1.16, 2.7.1.47 | SCI71643.1 or SCI68574.1 | -
D-xylose aldose-ketose-isomerase | Xylose <=> D-Lyxulose | cytosol | 5.3.1.5 | SCJ19301.1 | -
ATP:D-xylulose 5-phosphotransferase | D-Lyxulose + ATP => D-Xylulose5-phosphate + ADP + H+ | cytosol | 2.7.1.17 | SCI47827.1 or SCI88769.1 | -
L-ribulose-5-phosphate 4-epimerase | L-ribulose-5-phosphate <=> D-Xylulose5-phosphate | cytosol | 5.1.3.4 | SCI71683.1 | -
ATP:L-ribulose 5-phosphotransferase | L-Ribulose + ATP => ADP + H+ + L-ribulose-5-phosphate | cytosol | 2.7.1.16 | SCI71643.1 or SCI68574.1 | -
ATP:L-xylulose 1-phosphotransferase | L-Lyxulose + ATP => L-Xylulose 1-phosphate + ADP + H+ | cytosol | 2.7.1.5 | SCI88989.1 | -
L-Arabitol:NADP+ 1-oxidoreductase | L-Lyxitol + NADP <=> L-Arabinose + NADPH + H+ | cytosol | 1.1.1.21 | SCJ11677.1 | -